Vitamin B6 metabolism in an organism or community that the file does not name
Subsystem of acAMD-2_SEED_model (celawson87/reverseEcology), a genome-scale metabolic model of an organism or community that the file does not name. It holds 5 reactions and 4 genes.
The model file names no subsystems; reactions are grouped by the subsystem or pathway that their identifiers have in BiGG, VMH, KEGG or MetaCyc, so a group may be only a fragment of its pathway.

reaction | equation | compartment | EC | gene rule | PMID
rxn00208_c0: Pyridoxamine-5'-phosphate:oxygen oxidoreductase (deaminating) | H2O + Pyridoxamine phosphate + O2 -> Pyridoxal phosphate + NH3 + H2O2 | cytosol_0 | 1.4.3.5 | acAMD-2_CDS_330 or acAMD-2_CDS_194 | -
rxn01331_c0: D-erythrose 4-phosphate:NAD+ oxidoreductase | D-Erythrose4-phosphate + H2O + NAD -> 2 H+ + NADH + 4-Phosphoerythronate | cytosol_0 | 1.2.1.72 | acAMD-2_CDS_310 | -
rxn00209_c0: Pyridoxine 5-phosphate:oxygen oxidoreductase (deaminating) | O2 + Pyridoxine phosphate -> Pyridoxal phosphate + H2O2 | cytosol_0 | 1.4.3.5 | acAMD-2_CDS_330 or acAMD-2_CDS_194 | -
rxn03445_c0: O-Phospho-4-hydroxy-L-threonine:2-oxoglutarate aminotransferase | 4-(Phosphonooxy)-threonine + 2-Oxoglutarate <-> 2-Oxo-3-hydroxy-4-phosphobutanoate + L-Glutamate | cytosol_0 | 2.6.1.52 | acAMD-2_CDS_192 | -
rxn05116_c0: rxn05116 | H+ + 2-Amino-3-oxo-4-phosphonooxybutyrate -> CO2 + 3-Amino-2-oxopropyl phosphate | cytosol_0 | - | unknown gene | -